Cardiolipin Biosynthesis CL(16:1(9Z)/22:5(4Z,7Z,10Z,13Z,16Z)/22:6(4Z,7Z,10Z,13Z,16Z,19Z)/18:2(9Z,12Z)) (SMP0211499)

Organism: Homo sapiens
Category: Metabolic

Description
Cardiolipin (CL) is an important component of the inner mitochondrial membrane where it constitutes about 20% of the total lipid composition. It is essential for the optimal function of numerous enzymes that are involved in mitochondrial energy metabolism (Wikipedia). Cardiolipin biosynthesis occurs mainly in the mitochondria, but there also exists an alternative synthesis route for CDP-diacylglycerol that takes place in the endoplasmic reticulum. This second route may supplement this pathway. All membrane-localized enzymes are coloured dark green in the image. First, dihydroxyacetone phosphate (or glycerone phosphate) from glycolysis is used by the cytosolic enzyme glycerol-3-phosphate dehydrogenase [NAD(+)] to synthesize sn-glycerol 3-phosphate. Second, the mitochondrial outer membrane enzyme glycerol-3-phosphate acyltransferase esterifies an acyl-group to the sn-1 position of sn-glycerol 3-phosphate to form 1-acyl-sn-glycerol 3-phosphate (lysophosphatidic acid or LPA). Third, the enzyme 1-acyl-sn-glycerol-3-phosphate acyltransferase converts LPA into phosphatidic acid (PA or 1,2-diacyl-sn-glycerol 3-phosphate) by esterifying an acyl-group to the sn-2 position of the glycerol backbone. PA is then transferred to the inner mitochondrial membrane to continue cardiolipin synthesis. Fourth, magnesium-dependent phosphatidate cytidylyltransferase catalyzes the conversion of PA into CDP-diacylglycerol. Fifth, CDP-diacylglycerol--glycerol-3-phosphate 3-phosphatidyltransferase synthesizes phosphatidylglycerophosphate (PGP). Sixth, phosphatidylglycerophosphatase and protein-tyrosine phosphatase dephosphorylates PGP to form phosphatidylglycerol (PG). Last, cardiolipin synthase catalyzes the synthesis of cardiolipin by transferring a phosphatidyl group from a second CDP-diacylglycerol to PG. It requires a divalent metal cation cofactor.

Reactions among these elements
1. Dihydroxyacetone phosphate + NADH => Glycerol 3-phosphate + NAD; enzyme: Glycerol-3-phosphate dehydrogenase [NAD(+)], cytoplasmic (GPD1)
2. LysoPA(16:1(9Z)/0:0) + Osbondoyl-CoA => PA(16:1(9Z)/22:5(4Z,7Z,10Z,13Z,16Z)) + Coenzyme A; enzyme: 1-Acyl-sn-glycerol-3-phosphate acyltransferase epsilon (AGPAT5)
3. Cytidine triphosphate + PA(16:1(9Z)/22:5(4Z,7Z,10Z,13Z,16Z)) => Pyrophosphate + CDP-DG(16:1(9Z)/22:5(4Z,7Z,10Z,13Z,16Z)); enzyme: Phosphatidate cytidylyltransferase 2 (CDS2)
4. CDP-DG(16:1(9Z)/22:5(4Z,7Z,10Z,13Z,16Z)) + Glycerol 3-phosphate => PGP(16:1(9Z)/22:5(4Z,7Z,10Z,13Z,16Z)) + Cytidine monophosphate; enzyme: CDP-diacylglycerol--glycerol-3-phosphate 3-phosphatidyltransferase, mitochondrial (PGS1)

Proteins
Glycerol-3-phosphate dehydrogenase [NAD(+)], cytoplasmic (GPD1, P21695); 1-Acyl-sn-glycerol-3-phosphate acyltransferase epsilon (AGPAT5, Q9NUQ2); Phosphatidate cytidylyltransferase 2 (CDS2, O95674); CDP-diacylglycerol--glycerol-3-phosphate 3-phosphatidyltransferase, mitochondrial (PGS1, Q32NB8); Phosphatidylglycerophosphatase and protein-tyrosine phosphatase 1 (PTPMT1, Q8WUK0); Cardiolipin synthase (CRLS1, Q9UJA2); Glycerol-3-phosphate acyltransferase

Genes in the diagram
GPAM

Metabolites
CDP-DG(16:1(9Z)/22:5(4Z,7Z,10Z,13Z,16Z)); CDP-DG(22:6(4Z,7Z,10Z,13Z,16Z,19Z)/18:2(9Z,12Z)); Coenzyme A; Cytidine monophosphate; Cytidine triphosphate; Dihydroxyacetone phosphate; Glycerol 3-phosphate; Hydrogen Ion; LysoPA(16:1(9Z)/0:0); NAD; NADH; Osbondoyl-CoA; PA(16:1(9Z)/22:5(4Z,7Z,10Z,13Z,16Z)); PG(16:0/16:0); PGP(16:1(9Z)/22:5(4Z,7Z,10Z,13Z,16Z)); Phosphate; Pyrophosphate; Water

References
PMID 16678169, PMID 21173190, PMID 22409430, PMID 16460752, PMID 24549054, PMID 7772607, PMID 14702039, PMID 17974005